serotonin degradation in an organism or community that the file does not name
Subsystem of Ectocarpus_Saccharina_orthofinder (natJimenez/eukaryo_methods), a genome-scale metabolic model of an organism or community that the file does not name. It holds 6 reactions and 31 genes.

1. serotonin sulfotransferase (RXN-10777)
   serotonin + 3'-phosphoadenylyl-sulfate => adenosine 3',5'-bisphosphate + serotonin O-sulfate + H+  (cytosol)
   Genes: CBJ33197.1 and CBN74444.1 and CBN79302.1 and CBJ33050.1

2. serotonin oxidase (RXN-10778)
   serotonin + oxygen + H2O => 5-hydroxyindole acetaldehyde + ammonium + hydrogen peroxide  (cytosol)
   Genes: CBJ28186.1

3. aldehyde dehydrogenase (NAD) (RXN-10780)
   5-hydroxyindole acetaldehyde + NAD+ + H2O => 5-hydroxyindole acetate + NADH + 2 H+  (cytosol)
   Genes: (CBJ25555.1) or (CBJ32109.1) or (CBJ33263.1) or (CBN74996.1) or (CBN79171.1) or (CBJ33402.1) or (CBJ26967.1) or (CBJ33088.1)

4. 5-hydroxytryptophol dehydrogenase (RXN-10781)
   5-hydroxyindole acetaldehyde + NADH + H+ => NAD+ + 5-hydroxytryptophol  (cytosol)
   Genes: (CBN80045.1) or (CBJ48774.1)

5. 5-hydroxytryptophol sulfotransferase (RXN-10782)
   5-hydroxytryptophol + 3'-phosphoadenylyl-sulfate => adenosine 3',5'-bisphosphate + H+ + 5-hydroxytryptophol sulfate  (cytosol)
   Genes: CBJ33197.1 and CBN74444.1 and CBN79302.1 and CBJ33050.1

6. 5-hydroxytryptophol UDP-glucuronosyltransferase (RXN-10784)
   UDP-α-D-glucuronate + 5-hydroxytryptophol => 5-hydroxytryptophol glucuronide + UDP  (cytosol)
   Genes: (CBN78143.1) or (CBN74915.1) or (CBJ30355.1) or (CBN75267.1) or (CBN78292.1 and CBJ26480.1) or (CBN75567.1) or (CBN80300.1) or (CBN78292.1 and CBJ26480.1) or (CBJ48876.1 and CBJ48874.1 and CBJ48880.1 and CBJ48877.1) or (CBJ31824.1) or (CBN78292.1 and CBJ26480.1) or (CBJ48876.1 and CBJ48874.1 and CBJ48880.1 and CBJ48877.1) or (CBN79165.1) or (CBN77257.1) or (CBJ25879.1) or (CBN78292.1 and CBJ26480.1)